Path2Models BMID000000140205: Insect hormone biosynthesis
Organism: Shewanella sediminis (strain HAW-EB3)
1 reaction.
The model assigns no subsystems; reactions are grouped by the KEGG pathway of their KEGG reaction, so a group may be only a fragment of its pathway. Arrows are two-way because the pipeline did not curate directions.

- H(+) + (2E,6E)-farnesal + NADPH <-> (2E,6E)-farnesol + NADP(+) in the intracellular. 2-trans,6-trans-farnesol:NADP+ 1-oxidoreductase (EC 1.1.1.216), no gene assigned.